Starch and sucrose metabolism - Gordonia sp. X0973
KEGG pathway goo00500
Organism: Gordonia sp. X0973 (Prokaryotes > Bacteria > Actinomycetota > Gordonia)
Projected from a reference pathway through KEGG orthologs, so not all of it need apply to this organism.
Only part of this genome's gene assignments is listed here.
Class: Metabolism > Carbohydrate metabolism

Trehalose biosynthesis, D-glucose-1P => trehalose (module M00565, partly present):
Step 1: D-Glucose 1-phosphate => ADP-glucose. ATP + D-Glucose 1-phosphate <=> Diphosphate + ADP-glucose (R00948, EC 2.7.7.27). Catalysed by glucose-1-phosphate adenylyltransferase: glgC (HUN08_12165).
Step 2: ADP-glucose => Amylose. Reaction R02421.
Step 3: Amylose <=> Starch (R02110, EC 2.4.1.18). Catalysed by 1,4-alpha-glucan branching enzyme: glgB (HUN08_06410).
Step 4: Starch => Maltodextrin. Reaction R11261.
Step 5: Maltodextrin <=> 1-alpha-D-[(1->4)-alpha-D-Glucosyl](n-1)-alpha-D-glucopyranoside (R01824, EC 5.4.99.15). Catalysed by (1->4)-alpha-D-glucan 1-alpha-D-glucosylmutase: treY (HUN08_10380).
Step 6: 1-alpha-D-[(1->4)-alpha-D-Glucosyl](n-1)-alpha-D-glucopyranoside => alpha,alpha-Trehalose. Reaction R11256.

Further reactions:
* D-Glucose 6-phosphate <=> D-Fructose 6-phosphate (R00771, EC 5.3.1.9). Catalysed by glucose-6-phosphate isomerase: pgi (HUN08_03770).
* alpha,alpha'-Trehalose 6-phosphate => alpha,alpha-Trehalose. alpha,alpha'-Trehalose 6-phosphate + H2O <=> alpha,alpha-Trehalose + Orthophosphate (R02778, EC 3.1.3.12). Catalysed by trehalose 6-phosphate phosphatase: otsB (HUN08_02590).
* Maltose => D-Glucose. Maltose + H2O <=> 2 D-Glucose (R00028, EC 3.2.1.20). Catalysed by alpha-glucosidase: HUN08_06820.
* Sucrose => D-Glucose + D-Fructose. Sucrose + H2O <=> D-Fructose + D-Glucose (R00801, EC 3.2.1.20). Catalysed by alpha-glucosidase: HUN08_06820.

Modules complete in this genome:
* Glycogen biosynthesis, glucose-1P => glycogen/starch (M00854)
